One subsystem of AGORA2 Campylobacter jejuni subsp jejuni LMG 23210, a genome-scale metabolic model of Campylobacter jejuni subsp jejuni LMG 23210, version 2.01: 7 reactions and 5 genes.

1. ATP:2-deoxy-5-hydroxymethylcytidine-5-diphosphate phosphotransferase
   2-Deoxy-5-hydroxymethylcytidine-5-diphosphate + ATP <-> 2-Deoxy-5-hydroxymethylcytidine-5-triphosphate + ADP  (cytosol)
   Genes: WP_002854376.1

2. Cytidine Deaminase, EC 3.5.4.5
   Cytidine + H2O + H+ -> Ammonium + Uridine  (cytosol)
   Genes: CJE95_RS08945
   Rhea 16072; KEGG R01878; MetaNetX MNXR97039

3. Deoxycytidine Deaminase, EC 3.5.4.5
   Deoxycytidine + H2O + H+ -> Deoxyuridine + Ammonium  (cytosol)
   Genes: CJE95_RS08945
   Rhea 13436; KEGG R02485; MetaNetX MNXR97207

4. DUTP Diphosphatase, EC 3.6.1.-, 3.6.1.23, 3.6.1.9
   dUTP + H2O -> dUMP + H+ + Diphosphate  (cytosol)
   Genes: CJE95_RS05060
   Rhea 10251; KEGG R02100; MetaNetX MNXR97822

5. 5-Nucleotidase (dUMP), EC 3.1.3.5, 3.1.3.89
   dUMP + H2O -> Deoxyuridine + phosphate  (cytosol)
   Genes: CJE95_RS04420
   Rhea 29358; KEGG R02102; MetaNetX MNXR102028

6. 5, 6-Dihydrouracil:NAD+ Oxidoreductase, EC 1.3.1.1
   5,6-dihydrouracil + NAD+ -> H+ + NADH + uracil  (cytosol)
   Genes: WP_002860599.1
   MetaNetX MNXR5810

7. 5, 6-Dihydrothymine:NAD+ Oxidoreductase, EC 1.3.1.1
   H+ + NADH + Thymine -> 5,6-dihydrothymine + NAD+  (cytosol)
   Genes: WP_002860599.1
   KEGG R01414; MetaNetX MNXR105323

Subsystem: Pyrimidine catabolism